Beta-alanine metabolism in Staphylococcus aureus subsp aureus CIG2018
Subsystem of AGORA2 Staphylococcus aureus subsp aureus CIG2018, a genome-scale metabolic model of Staphylococcus aureus subsp aureus CIG2018, version 2.01. It holds 4 reactions and 3 genes.

- 4-Aminobutanal + H2O + NAD+ → 4-Aminobutanoate + 2 H+ + NADH in the cytosol. Aminobutyraldehyde Dehydrogenase (EC 1.2.1.-, 1.2.1.19, 1.2.1.3), encoded by DH52_RS17495 or DH52_RS16445.
- 4-Aminobutanal + H2O + NADP+ ⇌ 4-Aminobutanoate + 2 H+ + NADPH in the cytosol. 4-Aminobutyraldehyde:nad[c]+ oxidoreductase (EC 1.2.1.3), encoded by DH52_RS16445 or DH52_RS17495.
- L-aspartate + H+ → beta-alanine + CO2 in the cytosol. Aspartate 1-Decarboxylase (EC 4.1.1.11, 4.1.1.15), encoded by 931450.3.430.peg.
- beta-Aminopropion aldehyde + H2O + NAD+ → beta-alanine + 2 H+ + NADH in the cytosol. Beta-Aminopropion Aldehyde:NAD+ Oxidoreductase, encoded by DH52_RS17495 or DH52_RS16445.

Genes: DH52_RS17495, DH52_RS16445, 931450.3.430.peg